One subsystem of lane122s000519_bin.3.s (franciscozorrilla/soil_auxo), a genome-scale metabolic model of an organism or community that the file does not name: 3 reactions and 1 gene.
The model file names no subsystems; reactions are grouped by the subsystem or pathway that their identifiers have in BiGG, VMH, KEGG or MetaCyc, so a group may be only a fragment of its pathway.

1. Betaine-aldehyde dehydrogenase, EC 1.2.1.8
   Betaine aldehyde + H2O + NADP+ -> Glycine betaine + 2 H+ + NADPH  (cytosol)
   Genes: NODE_2_length_1032879_cov_58_746783_385
   Rhea 30067, 30068; KEGG R02566; MetaNetX MNXR96238

2. Glycine betaine demethylase
   Glycine betaine + H2O + O2 -> N,N-Dimethylglycine + Formaldehyde + Hydrogen peroxide  (cytosol)

3. Dimethylglycine dehydrogenase
   N,N-Dimethylglycine + H2O + NAD+ <-> Formaldehyde + H+ + NADH + Sarcosine  (cytosol)

Subsystem: Alternate Carbon and Nitrogen source, Amines and Polyamines Metabolism